blankName (saracardoso/Metabolic_Models): Pantothenate and CoA biosynthesis
Organism: Homo sapiens
19 reactions and 15 genes.

reaction | equation | compartment | EC | gene rule | PMID
MAR04715 | ATP + pantetheine => ADP + H+ + phosphopantetheine | mitochondria | 2.7.1.33, 2.7.1.34 | PANK3 or PANK2 or PANK1 or PANK4 | 13163064, 15105273, 15659606 Closed in the default model.
MAR04734 | ATP + H+ + phosphopantetheine => dephospho-CoA + PPi | mitochondria | 2.7.7.3 | COASY | 11923312, 11994049, 13163064, 15893380 Closed in the default model.
MAR04058 | ATP + dephospho-CoA => ADP + CoA + H+ | mitochondria | 2.7.1.24 | COASY | 11923312, 11994049, 13163064, 15893380 Closed in the default model.
MAR04731 | (R)-4-phosphopantothenoyl-cysteine + ADP + H+ => ATP + N-pantothenoylcysteine | mitochondria | 2.7.1.33 | PANK3 or PANK2 or PANK1 or PANK4 | 10625688, 13630913, 15105273, 15659606, 16040613 Closed in the default model.
MAR04733 | (R)-4-phosphopantothenoyl-cysteine + H+ => CO2 + phosphopantetheine | mitochondria | 4.1.1.36 | PPCDC | 11923312, 13630913, 15893380, 4459135, 6061681 Closed in the default model.
MAR07731 | CoA + H2O => dephospho-CoA + Pi | lysosome | 3.1.3.2 | ACP2 | -
MAR03871 | ATP + dephospho-CoA => ADP + CoA + H+ | cytosol | 2.7.1.24 | COASY | 11923312, 11994049, 13163064, 15893380
MAR04498 | [ACP] + H2O => apo-[ACP] + H+ + phosphopantetheine | cytosol | 3.1.4.14 | - | 220505, 5671058
MAR04500 | apo-[ACP] + CoA => [ACP] + H+ + PAP | cytosol | 2.7.8.- | AASDHPPT | 12815048, 4561013
MAR04727 | ATP + H+ + phosphopantetheine <=> dephospho-CoA + PPi | cytosol | 2.7.7.3 | COASY | 11923312, 11994049, 13163064, 15893380
MAR04732 | dephospho-CoA + H2O => AMP + 2 H+ + phosphopantetheine | cytosol | 3.6.1.9 | ENPP3 or ENPP1 | 11579996, 11946484 Closed in the default model.
MAR08792 | H2O + phosphopantetheine => pantetheine + Pi | cytosol | - | - | - Closed in the default model.
MAR04714 | ATP + pantetheine => ADP + H+ + phosphopantetheine | cytosol | 2.7.1.33, 2.7.1.34 | PANK3 or PANK2 or PANK1 or PANK4 | 13163064, 15105273, 15659606 Closed in the default model.
MAR04717 | H2O + pantetheine <=> cysteamine + pantothenate | cytosol | 3.5.1.92 | VNN1 or VNN2 | 13163064
MAR04718 | ATP + pantothenate => ADP + D-4-phosphopantothenate + H+ | cytosol | 2.7.1.33 | PANK3 or PANK2 or PANK1 or PANK4 | 10625688, 11923312, 13630913, 15105273, 15659606, 15893380, 16040613, 17242360, 2995137, 2999132, 4337331, 7084227
MAR04723 | CTP + cysteine + D-4-phosphopantothenate => (R)-4-phosphopantothenoyl-cysteine + CMP + H+ + PPi | cytosol | 6.3.2.5 | PPCS | 11923312, 12906824, 15893380
MAR04725 | (R)-4-phosphopantothenoyl-cysteine + H+ => CO2 + phosphopantetheine | cytosol | 4.1.1.36 | PPCDC | 11923312, 13630913, 15893380, 4459135, 6061681
MAR04730 | (R)-4-phosphopantothenoyl-cysteine + ADP + H+ <=> ATP + N-pantothenoylcysteine | cytosol | 2.7.1.33 | PANK3 or PANK2 or PANK1 or PANK4 | 10625688, 13630913, 15105273, 15659606, 16040613
MAR04716 | H+ + N-pantothenoylcysteine => CO2 + pantetheine | cytosol | 4.1.1.30 | GCDH or SYCE2 | 13163064

Genes: COASY, AASDHPPT, PANK3, PANK2, PANK1, PANK4, GCDH, SYCE2, VNN1, VNN2, PPCS, PPCDC, ENPP3, ENPP1, ACP2